# Pyruvate metabolism - Dehalococcoides mccartyi BTF08
KEGG pathway dmc00620
Organism: Dehalococcoides mccartyi BTF08 (Prokaryotes > Bacteria > Chloroflexota > Dehalococcoides)
Derived from the reference map by orthology, which does not show that the pathway is active here.
Class: Metabolism > Carbohydrate metabolism

Reactions:
Pyruvate <=> Acetyl-CoA. 2 Reduced ferredoxin + Acetyl-CoA + CO2 + 2 H+ <=> 2 Oxidized ferredoxin + Pyruvate + CoA (R01196, EC 1.2.7.1). Catalysed by pyruvate ferredoxin oxidoreductase alpha subunit: porA (btf_647); pyruvate ferredoxin oxidoreductase beta subunit: porB (btf_648); pyruvate ferredoxin oxidoreductase delta subunit: porD (btf_646); pyruvate ferredoxin oxidoreductase gamma subunit: porC (btf_645).
Oxaloacetate <=> (S)-Malate. (S)-Malate + NAD+ <=> Oxaloacetate + NADH + H+ (R00342, EC 1.1.1.37). Catalysed by malate dehydrogenase: mdh (btf_416).
Pyruvate <=> Phosphoenolpyruvate. ATP + Pyruvate + H2O <=> AMP + Phosphoenolpyruvate + Orthophosphate (R00199, EC 2.7.9.2). Catalysed by pyruvate, water dikinase: ppsA (btf_516).
Acetyl phosphate => Acetate. Acetyl phosphate + H2O <=> Acetate + Orthophosphate (R00317, EC 3.6.1.7). Catalysed by acylphosphatase: acyP (btf_981).
Acetate <=> Acetyl adenylate. ATP + Acetate <=> Diphosphate + Acetyl adenylate (R00316, EC 6.2.1.1). Catalysed by acetyl-CoA synthetase: acs (btf_1089).
Acetyl adenylate <=> Acetyl-CoA. Acetyl adenylate + CoA <=> AMP + Acetyl-CoA (R00236, EC 6.2.1.1). Catalysed by acetyl-CoA synthetase: acs.
Pyruvate => Oxaloacetate. ATP + Pyruvate + HCO3- <=> ADP + Orthophosphate + Oxaloacetate (R00344, EC 6.4.1.1). Catalysed by pyruvate carboxylase subunit A: pycA (btf_81); pyruvate carboxylase subunit B: pycB (btf_80).
Acetyl-CoA => alpha-Isopropylmalate. alpha-Isopropylmalate + CoA <=> Acetyl-CoA + 3-Methyl-2-oxobutanoic acid + H2O (R01213, EC 2.3.3.13). Catalysed by 2-isopropylmalate synthase: btf_746, leuA (btf_751).
(S)-Malate <=> Fumarate. (S)-Malate <=> Fumarate + H2O (R01082, EC 4.2.1.2). Catalysed by fumarate hydratase subunit alpha: btf_418; fumarate hydratase subunit beta: btf_419.
(R)-S-Lactoylglutathione => (R)-Lactate. (R)-S-Lactoylglutathione + H2O <=> Glutathione + (R)-Lactate (R01736, EC 3.1.2.6). Catalysed by hydroxyacylglutathione hydrolase: btf_708.

Compounds on the reference map, across all species:
Pyruvate; Acetyl-CoA; Acetate; Oxaloacetate; Succinate; Formate; Thiamin diphosphate; Phosphoenolpyruvate; Malonyl-CoA; Acetaldehyde; Fumarate; (S)-Malate; (S)-Lactate; Acetyl phosphate; (R)-Lactate; Acetoacetyl-CoA; (S)-Lactaldehyde; Ethanol; Methylglyoxal; (R)-Lactaldehyde; (R)-2-Hydroxybutane-1,2,4-tricarboxylate; (R)-2-Ethylmalate; alpha-Isopropylmalate; Acetylenedicarboxylate; (R)-S-Lactoylglutathione; 2-Hydroxyethylenedicarboxylate; 2-(alpha-Hydroxyethyl)thiamine diphosphate; Acetyl adenylate; 2-Propylmalate; Enzyme N6-(lipoyl)lysine; Enzyme N6-(dihydrolipoyl)lysine; [Dihydrolipoyllysine-residue acetyltransferase] S-acetyldihydrolipoyllysine

Modules complete in this genome:
Pyruvate oxidation, pyruvate => acetyl-CoA (M00307)

Related pathways:
Glycolysis / Gluconeogenesis; Citrate cycle (TCA cycle); Fatty acid biosynthesis; Alanine, aspartate and glutamate metabolism; Glycine, serine and threonine metabolism; Valine, leucine and isoleucine biosynthesis; Lysine biosynthesis; Glyoxylate and dicarboxylate metabolism; Propanoate metabolism; Butanoate metabolism; Nicotinate and nicotinamide metabolism
